Pyrimidine metabolism in Bifidobacteriaceae bacterium NR016
Subsystem of 2026093.4 (emmamglass/Gardnerella_Pangenome), a genome-scale metabolic model of Bifidobacteriaceae bacterium NR016. It holds 40 reactions and 57 genes.
The model file names no subsystems; reactions are grouped by the subsystem or pathway that their identifiers have in BiGG, VMH, KEGG or MetaCyc, so a group may be only a fragment of its pathway.
Identifiers like gva:HMPREF0424_1271 are KEGG genes, often of other species, which seem to stand in for this genome's matching genes.

1. Deoxycytidine Triphosphate:Dna Deoxynucleotidyltransferase (Dna-Directed) (rxn05818_c), EC 2.7.7.7
   PPi => dCTP  (cytosol)
   Genes: gva:HMPREF0424_1271 or rus:RBI_I01690 or sti:Sthe_0940 or gva:HMPREF0424_0044 or gva:HMPREF0424_0941 or sphd:HY78_02190 or san:gbs1312 or gva:HMPREF0424_0126 or gva:HMPREF0424_1114 or hcv:FTV88_1571 or hho:HydHO_0530 or gva:HMPREF0424_0617 or pcar:PC2016_2069 or gva:HMPREF0424_0468

2. Dctp Deaminase (rxn32567_c), EC 3.5.4.13
   H2O + H+ + dCTP <=> NH3 + dUTP  (cytosol)
   Genes: gva:HMPREF0424_1348

3. Dutp Pyrophosphatase (rxn32257_c), EC 3.6.1.19, 3.6.1.23
   dUTP + H2O => dUMP + PPi + 2 H+  (cytosol)
   Genes: cst:CLOST_0588 or gva:HMPREF0424_0703 or hadh:FRZ61_49710 or gva:HMPREF0424_0340

4. 5'-Nucleotidase (Dump) (rxn29956_c), EC 3.1.3.5
   H2O + dUMP => Phosphate + Deoxyuridine  (cytosol)
   Genes: bana:BARAN1_0251

5. Deoxycytidine aminohydrolase (rxn01800_c), EC 3.5.4.14, 3.5.4.5
   Deoxycytidine + H2O + H+ <=> Deoxyuridine + NH3  (cytosol)
   Genes: gva:HMPREF0424_0498

6. deoxyuridine:orthophosphate 2-deoxy-D-ribosyltransferase (rxn01799_c), EC 2.4.2.1, 2.4.2.23, 2.4.2.3
   Phosphate + Deoxyuridine <=> deoxyribose-1-phosphate + Uracil  (cytosol)
   Genes: atm:ANT_25940

7. UMP diphosphorylase (rxn29942_c), EC 2.4.2.9
   Uracil + PRPP => PPi + H+ + UMP  (cytosol)
   Genes: gva:HMPREF0424_0079

8. Ump Kinase (rxn32095_c), EC 2.7.4.14, 2.7.4.22, 2.7.4.4
   UMP + ATP + H+ <=> ADP + UDP  (cytosol)
   Genes: ske:Sked_19860 or gva:HMPREF0424_0807

9. Rxnqt-4150 (rxn31059_c), EC 3.1.3.5
   H2O + UMP => Phosphate + Uridine  (cytosol)
   Genes: bana:BARAN1_0251

10. Cytidine Deaminase (rxn33463_c), EC 3.5.4.5
   Cytidine + H2O + H+ <=> Uridine + NH3  (cytosol)
   Genes: gva:HMPREF0424_0498

11. Uridine:Phosphate Alpha-D-Ribosyltransferase (rxn01366_c), EC 2.4.2.2, 2.4.2.3
   Phosphate + Uridine <=> Uracil + Ribose 1-phosphate  (cytosol)
   Genes: atm:ANT_25940

12. 5,10-Methylenetetrahydrofolate:dUMP C-methyltransferase (rxn32556_c), EC 2.1.1.45
   5-10-Methylenetetrahydrofolate + dUMP => dTMP + Dihydrofolate  (cytosol)
   Genes: gva:HMPREF0424_0404

13. 5'-nucleotidase (dTMP) (rxn29955_c), EC 3.1.3.35, 3.1.3.5
   dTMP + H2O => Thymidine + Phosphate  (cytosol)
   Genes: bana:BARAN1_0251

14. Thymidylate Kinase (rxn33672_c), EC 2.7.4.12, 2.7.4.13, 2.7.4.9
   ATP + H+ + dTMP <=> dTDP + ADP  (cytosol)
   Genes: gva:HMPREF0424_1272

15. ATP:dUMP phosphotransferase (rxn30447_c), EC 2.7.4.4, 2.7.4.9
   ATP + H+ + dUMP <=> ADP + dUDP  (cytosol)
   Genes: gva:HMPREF0424_1272

16. 2'-Deoxyuridine 5'-diphosphate:oxidized-thioredoxin (rxn30431_c), EC 1.17.4.1
   UDP + trdrd <=> dUDP + H2O + trdox  (cytosol)
   Genes: gva:HMPREF0424_0177 or kcr:Kcr_0134 or jpo:G7058_09485 or gva:HMPREF0424_0176

17. Thioredoxin Reductase (Nadph) (rxn32758_c), EC 1.6.4.5, 1.8.1.9
   NADPH + H+ + trdox <=> NADP + trdrd  (cytosol)
   Genes: ffa:FFWV33_10370 or myv:G155_14230 or gva:HMPREF0424_0054 or sfu:Sfum_3874

18. 2'-Deoxycytidine diphosphate:oxidized-thioredoxin 2'-oxidoreductase (rxn30430_c), EC 1.17.4.1
   CDP + trdrd <=> H2O + dCDP + trdox  (cytosol)
   Genes: gva:HMPREF0424_0177 or kcr:Kcr_0134 or jpo:G7058_09485 or gva:HMPREF0424_0176

19. Cytidylate Kinase (rxn28376_c), EC 2.7.4.14, 2.7.4.25
   dCMP + ATP + H+ <=> dCDP + ADP  (cytosol)
   Genes: ske:Sked_19860

20. Deoxythymidine Triphosphate:Dna Deoxynucleotidyltransferase (Dna-Directed) (rxn05819_c), EC 2.7.7.7
   PPi => TTP  (cytosol)
   Genes: gva:HMPREF0424_1271 or rus:RBI_I01690 or sti:Sthe_0940 or gva:HMPREF0424_0044 or gva:HMPREF0424_0941 or sphd:HY78_02190 or san:gbs1312 or gva:HMPREF0424_0126 or gva:HMPREF0424_1114 or hcv:FTV88_1571 or hho:HydHO_0530 or gva:HMPREF0424_0617 or pcar:PC2016_2069 or gva:HMPREF0424_0468

21. UTP:RNA uridylyltransferase (rxn05848_c), EC 2.7.7.48, 2.7.7.52, 2.7.7.6
   PPi => UTP  (cytosol)
   Genes: gva:HMPREF0424_1168 or gva:HMPREF0424_0914 or gva:HMPREF0424_0277 or gva:HMPREF0424_1169

22. CTP synthase (rxn33242_c), EC 6.3.4.2
   H2O + ATP + L-Glutamine + UTP => ADP + Phosphate + L-Glutamate + CTP + 2 H+  (cytosol)
   Genes: gva:HMPREF0424_0382

23. CTP aminohydrolase (rxn00407_c), EC 3.5.4.13
   H2O + CTP + H+ <=> NH3 + UTP  (cytosol)
   Genes: gva:HMPREF0424_1348

24. Utp:Ammonia Ligase (Adp-Forming) (rxn32058_c), EC 6.3.4.2
   ATP + NH3 + UTP => ADP + Phosphate + CTP + 2 H+  (cytosol)
   Genes: gva:HMPREF0424_0382

25. Ctp:Rna Cytidylyltransferase (Dna-Directed) (rxn05847_c), EC 2.7.7.48, 2.7.7.6
   PPi => CTP  (cytosol)
   Genes: gva:HMPREF0424_1168 or gva:HMPREF0424_0914 or gva:HMPREF0424_0277 or gva:HMPREF0424_1169

26. Cytidylate Kinase (rxn27766_c), EC 2.7.4.14, 2.7.4.25
   CMP + ATP + H+ <=> CDP + ADP  (cytosol)
   Genes: ske:Sked_19860

27. P1,P4-Bis(5'-Uridyl)-Tetraphosphate Uridylohydrolase (rxn00714_c), EC 3.6.1.17
   UppppU + H2O => UTP + H+ + UMP  (cytosol)
   Genes: tth:TT_C1859 or pas:Pars_2202

28. Polyribonucleotide:Phosphate Uridylyltransferase (rxn05843_c), EC 2.7.7.8
   Phosphate => UDP  (cytosol)
   Genes: gva:HMPREF0424_0213

29. Polyribonucleotide:Phosphate Cytidylyltransferase (rxn05845_c), EC 2.7.7.8
   Phosphate => CDP  (cytosol)
   Genes: gva:HMPREF0424_0213

30. ODCase (rxn38244_c), EC 4.1.1.23
   Orotidylic acid + H+ => CO2 + UMP  (cytosol)
   Genes: gva:HMPREF0424_0916 or gva:HMPREF0424_0925

31. Cytidine-5'-Monophosphate Phosphoribohydrolase (rxn15049_c), EC 3.2.2.10
   H2O + CMP <=> Cytosine + alpha-D-Ribose 5-phosphate  (cytosol)
   Genes: xpo:XPG1_2741

32. 5'-Nucleotidase (Dcmp) (rxn29952_c), EC 3.1.3.-, 3.1.3.5
   H2O + dCMP => Phosphate + Deoxycytidine  (cytosol)
   Genes: bana:BARAN1_0251

33. Cytidine-5'-Monophosphate Phosphohydrolase (rxn32982_c), EC 3.1.3.5, 3.1.3.91
   H2O + CMP => Phosphate + Cytidine  (cytosol)
   Genes: bana:BARAN1_0251

34. OPRT (rxn38243_c), EC 2.4.2.10
   PPi + H+ + Orotidylic acid <=> Orotate + PRPP  (cytosol)
   Genes: gva:HMPREF0424_0921 or bla:BLA_0674

35. (S)-dihydroorotate:quinone oxidoreductase (rxn31423_c), EC 1.3.5.2
   S-Dihydroorotate + Chinone <=> Quinol + Orotate  (cytosol)
   Genes: gva:HMPREF0424_0305

36. (S)-Dihydroorotate:Nad+ Oxidoreductase (rxn01361_c), EC 1.3.1.14, 1.3.3.2
   NAD + S-Dihydroorotate <=> NADH + H+ + Orotate  (cytosol)
   Genes: gva:HMPREF0424_0923 or cpr:CPR_1197

37. CARBPSYN-RXN (rxn38060_c), EC 6.3.5.5
   H2O + 2 ATP + L-Glutamine + H2CO3 => 2 ADP + Phosphate + L-Glutamate + 2 H+ + Carbamoylphosphate  (cytosol)
   Genes: gva:HMPREF0424_0917 or haxi:HAALTHF_04080n or gva:HMPREF0424_0918

38. ASPCARBTRANS-RXN (rxn35448_c), EC 2.1.3.2
   Carbamoylphosphate + L-Aspartate => Phosphate + H+ + N-Carbamoyl-L-aspartate  (cytosol)
   Genes: gva:HMPREF0424_0927

39. Dihydroorotase (rxn35449_c), EC 3.5.2.3
   N-Carbamoyl-L-aspartate + H+ <=> H2O + S-Dihydroorotate  (cytosol)
   Genes: gva:HMPREF0424_0926

40. ATP:pseudouridine 5'-phosphotransferase (rxn02375_c), EC 2.7.1.83
   Pseudouridine + ATP <=> Pseudouridine 5'-phosphate + ADP + H+  (cytosol)
   Genes: gva:HMPREF0424_0317